A KEGG organism pathway
Organism: Massilia sp. B-10 (Prokaryotes > Bacteria > Pseudomonadati > Pseudomonadota)
Genes are placed on KEGG's reference pathway by orthology. The organism may not use every step.
Only part of this genome's gene assignments is listed here.

## Reactions
* UDPMurNAc(oyl-L-Ala-D-gamma-Glu-L-Lys-D-Ala-D-Ala) + di-trans,poly-cis-Undecaprenyl phosphate => MurAc(oyl-L-Ala-D-gamma-Glu-L-Lys-D-Ala-D-Ala)-diphospho-undecaprenol. UDPMurNAc(oyl-L-Ala-D-gamma-Glu-L-Lys-D-Ala-D-Ala) + di-trans,poly-cis-Undecaprenyl phosphate <=> UMP + MurAc(oyl-L-Ala-D-gamma-Glu-L-Lys-D-Ala-D-Ala)-diphospho-undecaprenol (R05629, EC 2.7.8.13). Catalysed by phospho-N-acetylmuramoyl-pentapeptide-transferase: mraY (LP420_11965).
* UDP-N-acetylmuramoyl-L-alanyl-D-glutamyl-6-carboxy-L-lysyl-D-alanyl-D-alanine + di-trans,poly-cis-Undecaprenyl phosphate => Undecaprenyl-diphospho-N-acetylmuramoyl-L-alanyl-D-glutamyl-meso-2,6-diaminopimeloyl-D-alanyl-D-alanine. UDP-N-acetylmuramoyl-L-alanyl-D-glutamyl-6-carboxy-L-lysyl-D-alanyl-D-alanine + di-trans,poly-cis-Undecaprenyl phosphate <=> UMP + Undecaprenyl-diphospho-N-acetylmuramoyl-L-alanyl-D-glutamyl-meso-2,6-diaminopimeloyl-D-alanyl-D-alanine (R05630, EC 2.7.8.13). Catalysed by phospho-N-acetylmuramoyl-pentapeptide-transferase: mraY.

This pathway is Peptidoglycan biosynthesis - Massilia sp. B-10.
KEGG pathway masb00550
Class: Metabolism > Glycan biosynthesis and metabolism
